Aromatic Compounds Degradation, B Ketoadipate pathway in Roseomonas cervicalis ATCC 49957
Subsystem of EMBL GEMs Roseomonas cervicalis ATCC 49957, a genome-scale metabolic model of Roseomonas cervicalis ATCC 49957. It holds 11 reactions and 12 genes.
The model file names no subsystems; reactions are grouped by the subsystem or pathway that their identifiers have in BiGG, VMH, KEGG or MetaCyc, so a group may be only a fragment of its pathway.

1. 4 hydroxybenzoate NADPHoxygen oxidoreductase  3 hydroxylating, EC 1.14.13.33
   4-Hydroxybenzoate + H+ + NADPH + O2 -> H2O + NADP+ + 3,4-Dihydroxybenzoate  (cytosol)
   Genes: WP_007003777.1

2. Protocatechuate 3 4 dioxygenase, EC 1.13.11.3
   O2 + 3,4-Dihydroxybenzoate -> 2 H+ + Cis,cis-Butadiene-1,2,4-tricarboxylate  (cytosol)
   Genes: WP_007003773.1 and WP_040612600.1

3. MUCCY kt, EC 5.5.1.2
   H+ + Cis,cis-Butadiene-1,2,4-tricarboxylate -> 4-Carboxymuconolactone  (cytosol)
   Genes: WP_007006010.1

4. 4CMLCL kt, EC 4.1.1.44
   H+ + 4-Carboxymuconolactone -> CO2 + 5-Oxo-4,5-dihydrofuran-2-acetate  (cytosol)
   Genes: WP_007006163.1

5. Mucolactone isomerase, EC 5.3.3.4
   Mucolactone <-> 5-Oxo-4,5-dihydrofuran-2-acetate  (cytosol)
   Genes: WP_007005308.1

6. 3-oxoadipate enol-lactone hydrolase, EC 3.1.1.24
   H2O + 5-Oxo-4,5-dihydrofuran-2-acetate -> H+ + 3-Oxoadipate  (cytosol)

7. 3-oxoadipate CoA-transferase, EC 2.8.3.6
   Succinyl-CoA + 3-Oxoadipate -> 3-Oxoadipyl-CoA + Succinate  (cytosol)
   Genes: WP_007003767.1 and WP_007003768.1

8. Catechol 1,2-dioxygenase;, EC 1.13.11.1
   O2 + Catechol -> 2 H+ + Cis,cis-Muconate  (cytosol)
   Genes: WP_007005737.1

9. Muconate cycloisomerase, EC 5.5.1.1
   H+ + Cis,cis-Muconate <-> Mucolactone  (cytosol)
   Genes: WP_007002533.1

10. Dehydroshikimate dehydratase, EC 4.2.1.118
   3-Dehydroshikimate -> H2O + 3,4-Dihydroxybenzoate  (cytosol)
   Genes: WP_007003762.1

11. VanillinNAD oxidoreductase, EC 1.2.1.67
   H2O + NAD+ + Vanillin -> 2 H+ + NADH + Vanillate  (cytosol)
   Genes: WP_007005186.1